One subsystem of AGORA 1.03 Bacteroides timonensis AP1, a genome-scale metabolic model of Bacteroides timonensis AP1: 9 reactions and 14 genes.

- L-alanine + H2O + NAD+ <-> H+ + NADH + Ammonium + pyruvate in the cytosol. Alanine dehydrogenase (EC 1.4.1.1), encoded by g.207957.CDS.3950.
- L-alanine <-> D-alanine in the cytosol. Alanine Racemase (EC 5.1.1.1), encoded by g.207957.CDS.784.
- 2 D-alanine + ATP -> ADP + D-Alanyl-D-alanine + H+ + phosphate in the cytosol. D-alanine--D-alanine ligase (EC 6.3.2.4), encoded by unknown gene.
- N(omega)-(L-Arginino)succinate <-> L-argininium(1+) + Fumarate in the cytosol. Argininosuccinate Lyase (EC 4.3.2.1), encoded by g.207957.CDS.5227.
- L-aspartate(1-) + ATP + L-citrulline <-> AMP + N(omega)-(L-Arginino)succinate + H+ + Diphosphate in the cytosol. argininosuccinate synthase, reversible, encoded by g.207957.CDS.3691.
- L-aspartate(1-) + ATP + L-glutamine + H2O -> AMP + L-asparagine + L-glutamate(1-) + H+ + Diphosphate in the cytosol. Asparagine Synthase (Glutamine-Hydrolysing) (EC 6.3.5.4), encoded by g.207957.CDS.3704.
- L-asparagine + H2O -> L-aspartate(1-) + Ammonium in the cytosol. L-Asparagine Amidohydrolase / Cyanoamino Acid Metabolism / Nitrogen Metabolism Ec:3.5.1.1 Ec:3.5.1.38, encoded by g.207957.CDS.2059 or g.207957.CDS.3069 or g.207957.CDS.3808.
- L-aspartate(1-) + ATP + Ammonium -> AMP + L-asparagine + H+ + Diphosphate in the cytosol. asparagine synthetase (EC 6.3.1.1, 6.3.5.4), encoded by g.207957.CDS.2440.
- 2-Oxoglutarate + L-aspartate(1-) <-> L-glutamate(1-) + Oxaloacetate in the cytosol. Aspartate Transaminase (EC 2.6.1.1), encoded by g.207957.CDS.4478 or g.207957.CDS.3739 or g.207957.CDS.4126 or g.207957.CDS.1979 or g.207957.CDS.2768.

Genes: g.207957.CDS.3950, g.207957.CDS.784, g.207957.CDS.5227, g.207957.CDS.3691, g.207957.CDS.3704, g.207957.CDS.2440, g.207957.CDS.4478, g.207957.CDS.3739, g.207957.CDS.4126, g.207957.CDS.1979, g.207957.CDS.2768, g.207957.CDS.2059, g.207957.CDS.3069, g.207957.CDS.3808

Subsystem: Alanine and aspartate metabolism